One subsystem of 2032625.0 (lanl/friendlyNets), a genome-scale metabolic model of Halomonas salipaludis: 3 reactions.
The model file names no subsystems; reactions are grouped by the subsystem or pathway that their identifiers have in BiGG, VMH, KEGG or MetaCyc, so a group may be only a fragment of its pathway.

- DIHYDROLIPOYL-GCVH + NAD => PROTEIN-LIPOYLLYSINE + NADH + H+ in the cytosol. RXN-8629 (EC 1.8.1.4), no gene assigned.
- Glycine + H+ + PROTEIN-LIPOYLLYSINE => CO2 + AMINOMETHYLDIHYDROLIPOYL-GCVH in the cytosol. glycine:H-protein-lipoyllysine oxidoreductase (decarboxylating, acceptor-amino-methylating) (EC 1.4.4.2), no gene assigned.
- AMINOMETHYLDIHYDROLIPOYL-GCVH + Tetrahydrofolate => NH3 + 5-10-Methylenetetrahydrofolate + DIHYDROLIPOYL-GCVH in the cytosol. [protein]-8-S-aminomethyldihydrolipoyllysine:tetrahydrofolate aminomethyltransferase (ammonia-forming) (EC 2.1.2.10), no gene assigned.

Subsystem: glycine biosynthesis II